PlantCoreMetabolism v1.3.0 (Toepfer-Lab/cobramod): inosine-5'-phosphatebiosynthesisII
Organism: an organism or community that the file does not name
5 reactions.

- H2CO3 + 0.46 5-PHOSPHORIBOSYL-5-AMINOIMIDAZOLE + 0.54 5-PHOSPHORIBOSYL-5-AMINOIMIDAZOLE => 0.34 H+ + H2O + 0.12 aPHOSPHORIBOSYL-CARBOXY-AMINOIMIDAZOLE + 0.88 PHOSPHORIBOSYL-CARBOXY-AMINOIMIDAZOLE in the plastid. AIRCARBOXY-RXN:Phosphoribosylaminoimidazole carboxylase (EC 4.1.1.21), no gene assigned.
- 0.12 aPHOSPHORIBOSYL-CARBOXY-AMINOIMIDAZOLE + 0.88 PHOSPHORIBOSYL-CARBOXY-AMINOIMIDAZOLE + 0.1 aATP + L-ASPARTATE + 0.9 ATP => 0.2 aADP + 1.02 H+ + Pi + 0.8 ADP + P-RIBOSYL-4-SUCCCARB-AMINOIMIDAZOLE in the plastid. SAICARSYN-RXN:Phosphoribosylaminoimidazole-succinocarboxamide synthetase (EC 6.3.2.6), no gene assigned.
- P-RIBOSYL-4-SUCCCARB-AMINOIMIDAZOLE => Fumarate + AICAR in the plastid. AICARSYN-RXN:Adenylosuccinate lyase (EC 4.3.2.2), no gene assigned.
- AICAR + 10-FORMYL-THF => Tetrahydrofolate + PHOSPHORIBOSYL-FORMAMIDO-CARBOXAMIDE in the plastid. AICARTRANSFORM-RXN:Phosphoribosylaminoimidazolecarboxamide formyltransferase (EC 2.1.2.3), no gene assigned.
- PHOSPHORIBOSYL-FORMAMIDO-CARBOXAMIDE => H2O + IMP in the plastid. IMPCYCLOHYDROLASE-RXN:NIL (EC 3.5.4.10), no gene assigned.